KBase model GCF_000009765.2: genome-scale metabolic model of Streptomyces avermitilis MA-4680 = NBRC 14893

The model has 1283 reactions, 1158 metabolites and 1086 genes. Metabolites by compartment: cytosol 1054, extracellular space 104.
The model file names no subsystems; reactions are grouped by the subsystem or pathway that their identifiers have in BiGG, VMH, KEGG or MetaCyc, so a group may be only a fragment of its pathway.

Subsystems (reactions, genes):
- Reactions with no subsystem: 196, 234
- Exchange and demand reactions: 107, 0
- Glycerophospholipid metabolism: 85, 23
- Transport: 59, 70
- Purine metabolism: 58, 61
- Pyrimidine metabolism: 47, 33
- Transport, Inner Membrane: 40, 70
- Porphyrin and chlorophyll metabolism: 38, 28
- Fatty acid biosynthesis: 29, 39
- Glycine, serine and threonine metabolism: 28, 45
- Arginine and proline metabolism: 26, 34
- Valine, leucine and isoleucine degradation: 24, 44
- Glycolysis / Gluconeogenesis: 19, 27
- Phenylalanine, tyrosine and tryptophan biosynthesis: 19, 19
- Pentose phosphate pathway: 18, 22
- Lipopolysaccharide biosynthesis: 18, 0
- Fatty acid elongation: 17, 24
- Cysteine and methionine metabolism: 17, 19
- Oxidative Phosphorylation: 16, 28
- Histidine metabolism: 16, 21
- Alanine, aspartate and glutamate metabolism: 16, 25
- Glyoxylate and dicarboxylate metabolism: 16, 27
- Nicotinate and nicotinamide metabolism: 14, 13
- Folate biosynthesis: 13, 10
- Terpenoid backbone biosynthesis: 13, 13
- Ubiquinone and other terpenoid-quinone biosynthesis: 13, 10
- Amino sugar and nucleotide sugar metabolism: 12, 17
- Inorganic Ion Transport and Metabolism: 11, 17
- Citrate cycle (TCA cycle): 11, 11
- Pantothenate and CoA biosynthesis: 11, 11
- Pyruvate metabolism: 10, 12
- Lipopolysaccharide Biosynthesis / Recycling: 10, 0
- Starch and sucrose metabolism: 9, 9
- Riboflavin metabolism: 9, 9
- Valine, leucine and isoleucine biosynthesis: 9, 7
- Lysine biosynthesis: 9, 5
- Galactose metabolism: 9, 12
- Phenylalanine metabolism: 8, 19
- Peptidoglycan biosynthesis: 7, 6
- Propanoate metabolism: 7, 6
- Fructose and mannose metabolism: 7, 7
- Inositol phosphate metabolism: 7, 9
- Pentose and glucuronate interconversions: 6, 6
- beta-Alanine metabolism: 6, 15
- Alternate Carbon Metabolism: 6, 12
- Vitamin B6 metabolism: 6, 9
- Thiamine metabolism: 6, 5
- One carbon pool by folate: 6, 4
- Streptomycin biosynthesis: 6, 5
- Cofactor and Prosthetic Group Biosynthesis: 5, 12
- Benzoate degradation: 5, 9
- Nitrogen metabolism: 5, 9
- Fatty Acid Degradation: 5, 25
- Sulfur metabolism: 5, 7
- Lysine degradation: 4, 9
- Carotenoid biosynthesis: 3, 1
- Methane metabolism: 3, 5
- Tryptophan metabolism: 3, 6
- Ascorbate and aldarate metabolism: 3, 3
- Taurine and hypotaurine metabolism: 3, 5
- Carbon fixation in photosynthetic organisms: 3, 6
- L-idonate degradation: 3, 2
- D-Glutamine and D-glutamate metabolism: 3, 3
- Biotin metabolism: 3, 3
- Synthesis and degradation of ketone bodies: 3, 4
- Glycerolipid metabolism: 3, 11
- Cysteine Metabolism: 2, 5
- glycerol-3-phosphate to cytochrome bo oxidase electron transfer: 2, 1
- Transport, Vacuolar: 2, 2
- Transport, extracellular: 2, 2
- Transport, Outer Membrane Porin: 2, 3
- Tyrosine metabolism: 2, 3
- superpathway of chorismate metabolism: 2, 1
- Citric Acid Cycle: 2, 8
- Glutathione metabolism: 2, 5
- adenosylcobalamin biosynthesis II (aerobic): 2, 2
- D-Alanine metabolism: 2, 1
- aerobic respiration I (cytochrome c): 2, 12
- long-chain fatty acid activation: 2, 12
- Lipid A-core biosynthesis (E. coli K-12): 2, 0
- Biosynthesis of siderophore group nonribosomal peptides: 1, 2
- (aminomethyl)phosphonate degradation: 1, 1
- Methionine Metabolism: 1, 1
- Amino acids and related molecules: 1, 1
- Purine and Pyrimidine Biosynthesis: 1, 1
- Cyanoamino acid metabolism: 1, 2
- glycerol degradation I: 1, 3
- Butirosin and neomycin biosynthesis: 1, 2
- Teichoic acid biosynthesis: 1, 2
- Peptidoglycan Metabolism: 1, 2
- Aminobenzoate degradation: 1, 4
- Oxidoreduction of electron transfer metabolites: 1, 25
- glycerol degradation V: 1, 3
- heterolactic fermentation: 1, 2
- ATP biosynthesis: 1, 5
- Carbohydrates and related molecules: 1, 1
- catechol degradation to beta-ketoadipate: 1, 1
- Butanoate metabolism: 1, 14
- ophiobolin F biosynthesis: 1, 2
- Quinone Biosynthesis: 1, 2
- L-methionine salvage from L-homocysteine: 1, 1
- pyruvate to cytochrome bo oxidase electron transfer: 1, 2
- Valine, leucine, and isoleucine metabolism: 1, 8
- Central Metabolism: 1, 2
- Carbon fixation pathways in prokaryotes: 1, 8
- superpathway of cytosolic glycolysis (plants), pyruvate dehydrogenase and TCA cycle: 1, 1
- Channel-type facilitator: 1, 2
- Styrene degradation: 1, 4
- trehalose biosynthesis I: 1, 1
- Inositol Metabolism: 1, 1
- Nucleotide Metabolism: 1, 1
- arsenic detoxification (mammals): 1, 1
- superpathway of histidine, purine, and pyrimidine biosynthesis: 1, 1
- Respiration: 1, 1
- sedoheptulose bisphosphate bypass: 1, 3
- Alternate Carbon: 1, 1
- pentose phosphate pathway (oxidative branch) I: 1, 1
- Fatty acid activation: 1, 12
- Threonine and Lysine Metabolism: 1, 0
- Fatty acid synthesis: 1, 0
- superpathway of (Kdo)2-lipid A biosynthesis: 1, 0
- L-lysine biosynthesis I: 1, 0
- Lipids: 1, 0

Biomass reaction GramNegativeBiomass auto biomass: 35.5403 H2O + 40.1102 ATP + 0.00309647 NAD + 0.00309647 NADP + 0.00309647 CoA + 0.00309647 FAD + 0.00309647 Pyridoxal phosphate + 0.00309647 S-Adenosyl-L-methionine + 0.219088 L-Glutamate + 0.00309647 Heme + 0.00309647 Mn2+ + 0.50987 Glycine + 0.00309647 Zn2+ + 0.427934 L-Alanine + 0.135407 GTP + 0.285438 L-Lysine + 0.200831 L-Aspartate + 0.00309647 GSH + 0.00309647 Sulfate + 0.246697 L-Arginine + 0.0841036 CTP + 0.219088 L-Glutamine + 0.179456 L-Serine + 0.00309647 TPP + 0.00309647 Cu2+ + 0.127801 L-Methionine + 0.0908319 UTP + 0.00309647 Ca2+ + 0.0472019 L-Tryptophan + 0.154519 L-Phenylalanine + 0.120677 L-Tyrosine + 0.0761465 L-Cysteine + 0.00309647 Tetrahydrofolate + 0.00309647 Cl- + 0.375389 L-Leucine + 0.00938611 dATP + 0.00309647 Putrescine + 0.0792636 L-Histidine + 0.184355 L-Proline + 0.200831 L-Asparagine + 0.00309647 Co2+ + 0.352233 L-Valine + 0.211073 L-Threonine + 0.00309647 Calomide + 0.00309647 10-Formyltetrahydrofolate + 0.00309647 K+ + 0.00309647 Riboflavin + 0.0226484 dGTP + 0.00309647 Mg + 0.00309647 Spermidine + 0.241799 L-Isoleucine + 0.00309647 5-Methyltetrahydrofolate + 0.0226484 dCTP + 0.00938611 TTP + 0.00309647 Siroheme + 0.0250106 Bactoprenyl diphosphate + 0.00309647 Fe2+ + 0.00309647 fe3 + 0.00309647 ACP + 0.00309647 2-Demethylmenaquinone 8 + 0.0250106 core oligosaccharide lipid A + 0.00309647 Menaquinone 8 + 0.010648 phosphatidylethanolamine dioctadecanoyl + 0.010648 Phosphatidylglycerol dioctadecanoyl + 0.00309647 Ubiquinone-8 + 0.0250106 Peptidoglycan polymer (n subunits) + 0.010648 Diisoheptadecanoylphosphatidylethanolamine + 0.010648 Dianteisoheptadecanoylphosphatidylethanolamine + 0.010648 Diisoheptadecanoylphosphatidylglycerol + 0.010648 Dianteisoheptadecanoylphosphatidylglycerol + 0.010648 Stearoylcardiolipin (B. subtilis) + 0.010648 Isoheptadecanoylcardiolipin (B. subtilis) + 0.010648 Anteisoheptadecanoylcardiolipin (B. subtilis) + Protein biosynthesis + DNA replication + RNA transcription => 40 ADP + 39.9969 Phosphate + 0.484587 PPi + 40 H+ + 0.00309647 Dimethylbenzimidazole + 0.00309647 Cobinamide + Biomass + 0.00309647 apo-ACP + 0.0250106 Peptidoglycan polymer (n-1 subunits)